DvH_v4.1 (marichards/Dvh_Model): genome-scale metabolic model of an organism or community that the file does not name
File DvH_v4.1.mat in the GitHub repository marichards/Dvh_Model.

The model has 1016 reactions, 951 metabolites and 744 genes. Metabolites by compartment: cytosol 858, extracellular space 93.

Subsystems (reactions, genes):
- Exchange: 962, 680
- Reactions with no subsystem: 47, 78
- Exchange and demand reactions: 7, 0